2-Oxocarboxylic acid metabolism - Phocaeicola salanitronis
KEGG pathway bsa01210
Organism: Phocaeicola salanitronis (Prokaryotes > Bacteria > Bacteroidota > Phocaeicola)
The steps and any description are KEGG's general ones. This genome's genes are matched to them by orthology.
Class: Pathway map

2-Oxocarboxylic acids, also called 2-oxo acids and alpha-keto acids, are the most elementary set of metabolites that includes pyruvate (2-oxopropanoate), 2-oxobutanoate, oxaloacetate (2-oxosuccinate) and 2-oxoglutarate. This diagram illustrates the architecture of chain extension and modification reaction modules for 2-oxocarboxylic acids. The chain extension module RM001 is a tricarboxylic pathway where acetyl-CoA derived carbon is used to extend the chain length by one. The chain modification modules RM002 (including RM032) and RM033, together with a reductive amination step (RC00006 or RC00036), generate basic and branched-chain amino acids, respectively. The modification module RM030 is used in the biosynthesis of glucosinolates, a class of plant secondary metabolites, for conversion to oxime followed by addition of thio-glucose moiety. Furthermore, the chain extension from 2-oxoadipate to 2-oxosuberate is followed by coenzyme B biosynthesis in methonogenic archaea.

## Valine/isoleucine biosynthesis, pyruvate => valine / 2-oxobutanoate => isoleucine (module M00019, complete in this genome)
(1) Pyruvate => (S)-2-Acetolactate. (S)-2-Acetolactate + CO2 <=> 2 Pyruvate (R00226, EC 2.2.1.6). Catalysed by acetolactate synthase I/II/III large subunit: Bacsa_0838, Bacsa_1841; acetolactate synthase I/III small subunit: Bacsa_0837.
(2) (S)-2-Acetolactate <=> 3-Hydroxy-3-methyl-2-oxobutanoic acid (R05071, EC 1.1.1.86). Catalysed by ketol-acid reductoisomerase: Bacsa_0835.
(3) 3-Hydroxy-3-methyl-2-oxobutanoic acid => (R)-2,3-Dihydroxy-3-methylbutanoate. (R)-2,3-Dihydroxy-3-methylbutanoate + NADP+ <=> 3-Hydroxy-3-methyl-2-oxobutanoic acid + NADPH + H+ (R04440, EC 1.1.1.86). Catalysed by ketol-acid reductoisomerase: Bacsa_0835.
* Alternative to steps 2-3: (S)-2-Acetolactate => (R)-2,3-Dihydroxy-3-methylbutanoate. (R)-2,3-Dihydroxy-3-methylbutanoate + NADP+ <=> (S)-2-Acetolactate + NADPH + H+ (R04439, EC 1.1.1.86). Catalysed by ketol-acid reductoisomerase: Bacsa_0835.
(4) (R)-2,3-Dihydroxy-3-methylbutanoate => 3-Methyl-2-oxobutanoic acid. (R)-2,3-Dihydroxy-3-methylbutanoate <=> 3-Methyl-2-oxobutanoic acid + H2O (R04441, EC 4.2.1.9). Catalysed by dihydroxy-acid dehydratase: Bacsa_0839.
(5) 3-Methyl-2-oxobutanoic acid <=> L-Valine. L-Valine + 2-Oxoglutarate <=> 3-Methyl-2-oxobutanoic acid + L-Glutamate (R01214, EC 2.6.1.42). Catalysed by branched-chain amino acid aminotransferase: Bacsa_3322.
(6) New starting compound: 2-Oxobutanoate => (S)-2-Aceto-2-hydroxybutanoate. Pyruvate + 2-Oxobutanoate <=> (S)-2-Aceto-2-hydroxybutanoate + CO2 (R08648, EC 2.2.1.6). Catalysed by acetolactate synthase I/II/III large subunit: Bacsa_0838, Bacsa_1841; acetolactate synthase I/III small subunit: Bacsa_0837.
(7) (S)-2-Aceto-2-hydroxybutanoate <=> (R)-3-Hydroxy-3-methyl-2-oxopentanoate (R05069, EC 1.1.1.86). Catalysed by ketol-acid reductoisomerase: Bacsa_0835.
(8) (R)-3-Hydroxy-3-methyl-2-oxopentanoate => (R)-2,3-Dihydroxy-3-methylpentanoate. (R)-2,3-Dihydroxy-3-methylpentanoate + NADP+ <=> (R)-3-Hydroxy-3-methyl-2-oxopentanoate + NADPH + H+ (R05068, EC 1.1.1.86). Catalysed by ketol-acid reductoisomerase: Bacsa_0835.
(9) (R)-2,3-Dihydroxy-3-methylpentanoate => (S)-3-Methyl-2-oxopentanoic acid. (R)-2,3-Dihydroxy-3-methylpentanoate <=> (S)-3-Methyl-2-oxopentanoic acid + H2O (R05070, EC 4.2.1.9). Catalysed by dihydroxy-acid dehydratase: Bacsa_0839.
(10) (S)-3-Methyl-2-oxopentanoic acid <=> L-Isoleucine. L-Isoleucine + 2-Oxoglutarate <=> (S)-3-Methyl-2-oxopentanoic acid + L-Glutamate (R02199, EC 2.6.1.42). Catalysed by branched-chain amino acid aminotransferase: Bacsa_3322.

## Citrate cycle, first carbon oxidation, oxaloacetate => 2-oxoglutarate (module M00010, complete in this genome)
(1) Oxaloacetate + Acetyl-CoA => Citrate. Citrate + CoA <=> Acetyl-CoA + H2O + Oxaloacetate (R00351, EC 2.3.3.5). Catalysed by 2-methylcitrate synthase: Bacsa_0107.
(2) Citrate => Isocitrate. Citrate <=> cis-Aconitate + H2O (R01325, EC 4.2.1.3). Catalysed by aconitate hydratase A / 2-methylisocitrate dehydratase: Bacsa_0109. Then: Isocitrate <=> cis-Aconitate + H2O (R01900, EC 4.2.1.3). Catalysed by aconitate hydratase A / 2-methylisocitrate dehydratase: Bacsa_0109. Alternatively: Citrate <=> Isocitrate (R01324, EC 4.2.1.3). Catalysed by aconitate hydratase A / 2-methylisocitrate dehydratase: Bacsa_0109.
(3) Isocitrate => 2-Oxoglutarate. Isocitrate + NADP+ <=> Oxalosuccinate + NADPH + H+ (R01899, EC 1.1.1.42). Catalysed by isocitrate dehydrogenase: Bacsa_0108. Then: Oxalosuccinate <=> 2-Oxoglutarate + CO2 (R00268, EC 1.1.1.42). Catalysed by isocitrate dehydrogenase: Bacsa_0108. Alternatively: Isocitrate + NADP+ <=> 2-Oxoglutarate + CO2 + NADPH + H+ (R00267, EC 1.1.1.42). Catalysed by isocitrate dehydrogenase: Bacsa_0108.

## Isoleucine biosynthesis, pyruvate => 2-oxobutanoate (module M00535, complete in this genome)
(1) Pyruvate => (R)-2-Methylmalate. Acetyl-CoA + Pyruvate + H2O <=> (R)-2-Methylmalate + CoA (R07399, EC 2.3.3.21). Catalysed by (R)-citramalate synthase: Bacsa_2896.
(2) (R)-2-Methylmalate => 2-Methylmaleate. (R)-2-Methylmalate <=> 2-Methylmaleate + H2O (R03896, EC 4.2.1.35). Catalysed by 3-isopropylmalate/(R)-2-methylmalate dehydratase large subunit: Bacsa_2894; 3-isopropylmalate/(R)-2-methylmalate dehydratase small subunit: Bacsa_2895.
(3) 2-Methylmaleate => D-erythro-3-Methylmalate. 2-Methylmaleate + H2O <=> D-erythro-3-Methylmalate (R03898, EC 4.2.1.35). Catalysed by 3-isopropylmalate/(R)-2-methylmalate dehydratase large subunit: Bacsa_2894; 3-isopropylmalate/(R)-2-methylmalate dehydratase small subunit: Bacsa_2895.
(4) D-erythro-3-Methylmalate => 2-Oxobutanoate. 2-Oxobutanoate + CO2 + NADH + H+ <=> D-erythro-3-Methylmalate + NAD+ (R00994, EC 1.1.1.85). Catalysed by 3-isopropylmalate dehydrogenase: Bacsa_2897.

## Leucine biosynthesis, 2-oxoisovalerate => 2-oxoisocaproate (module M00432, complete in this genome)
(1) 3-Methyl-2-oxobutanoic acid + Acetyl-CoA => alpha-Isopropylmalate. alpha-Isopropylmalate + CoA <=> Acetyl-CoA + 3-Methyl-2-oxobutanoic acid + H2O (R01213, EC 2.3.3.13). Catalysed by 2-isopropylmalate synthase: Bacsa_2893.
(2) alpha-Isopropylmalate => (2R,3S)-3-Isopropylmalate. alpha-Isopropylmalate <=> 2-Isopropylmaleate + H2O (R03968, EC 4.2.1.33). Catalysed by 3-isopropylmalate/(R)-2-methylmalate dehydratase large subunit: Bacsa_2894; 3-isopropylmalate/(R)-2-methylmalate dehydratase small subunit: Bacsa_2895. Then: (2R,3S)-3-Isopropylmalate <=> 2-Isopropylmaleate + H2O (R04001, EC 4.2.1.33). Catalysed by 3-isopropylmalate/(R)-2-methylmalate dehydratase large subunit: Bacsa_2894; 3-isopropylmalate/(R)-2-methylmalate dehydratase small subunit: Bacsa_2895.
(3) (2R,3S)-3-Isopropylmalate => 4-Methyl-2-oxopentanoate. (2R,3S)-3-Isopropylmalate + NAD+ <=> (2S)-2-Isopropyl-3-oxosuccinate + NADH + H+ (R04426, EC 1.1.1.85). Catalysed by 3-isopropylmalate dehydrogenase: Bacsa_2897. Then: 4-Methyl-2-oxopentanoate + CO2 <=> (2S)-2-Isopropyl-3-oxosuccinate (R01652). Non-enzymatic.

## Pyruvate oxidation, pyruvate => acetyl-CoA (module M00307, complete in this genome)
(1) Pyruvate + Thiamin diphosphate => 2-(alpha-Hydroxyethyl)thiamine diphosphate. Pyruvate + Thiamin diphosphate <=> 2-(alpha-Hydroxyethyl)thiamine diphosphate + CO2 (R00014, EC 2.2.1.6). Catalysed by acetolactate synthase I/II/III large subunit: Bacsa_0838, Bacsa_1841; acetolactate synthase I/III small subunit: Bacsa_0837.
(2) 2-(alpha-Hydroxyethyl)thiamine diphosphate + Enzyme N6-(lipoyl)lysine => [Dihydrolipoyllysine-residue acetyltransferase] S-acetyldihydrolipoyllysine + Thiamin diphosphate. Reaction R03270. No gene is listed for this step.
(3) [Dihydrolipoyllysine-residue acetyltransferase] S-acetyldihydrolipoyllysine => Acetyl-CoA + Enzyme N6-(dihydrolipoyl)lysine. Reaction R02569. No gene is listed for this step.
* Alternative to steps 1-3: Pyruvate => Acetyl-CoA. Pyruvate + CoA + NAD+ <=> Acetyl-CoA + CO2 + NADH + H+ (R00209, EC 1.2.1.104). Catalysed by dihydrolipoyl dehydrogenase: Bacsa_2427. Alternatively: 2 Reduced ferredoxin + Acetyl-CoA + CO2 + 2 H+ <=> 2 Oxidized ferredoxin + Pyruvate + CoA (R01196, EC 1.2.7.1, 1.2.7.11). Catalysed by 2-oxoglutarate/2-oxoacid ferredoxin oxidoreductase subunit alpha: Bacsa_0132, Bacsa_2501; 2-oxoglutarate/2-oxoacid ferredoxin oxidoreductase subunit beta: Bacsa_0130, Bacsa_2500; pyruvate-ferredoxin/flavodoxin oxidoreductase: Bacsa_0172. Alternatively: Pyruvate + CoA + Oxidized flavodoxin <=> Acetyl-CoA + CO2 + Reduced flavodoxin (R10866, EC 1.2.8.1). Catalysed by pyruvate-ferredoxin/flavodoxin oxidoreductase: Bacsa_0172.
(4) Enzyme N6-(dihydrolipoyl)lysine => Enzyme N6-(lipoyl)lysine. Enzyme N6-(dihydrolipoyl)lysine + NAD+ <=> Enzyme N6-(lipoyl)lysine + NADH + H+ (R07618, EC 1.8.1.4). Catalysed by dihydrolipoyl dehydrogenase: Bacsa_2427.

## Ornithine biosynthesis, glutamate => ornithine (module M00028, partly present)
(1) L-Glutamate => N-Acetyl-L-glutamate. Reaction R00259. No gene is listed for this step.
(2) N-Acetyl-L-glutamate => N-Acetyl-L-glutamate 5-phosphate. ATP + N-Acetyl-L-glutamate <=> ADP + N-Acetyl-L-glutamate 5-phosphate (R02649, EC 2.7.2.8). Catalysed by acetylglutamate kinase: Bacsa_3036.
(3) N-Acetyl-L-glutamate 5-phosphate => N-Acetyl-L-glutamate 5-semialdehyde. N-Acetyl-L-glutamate 5-semialdehyde + Orthophosphate + NADP+ <=> N-Acetyl-L-glutamate 5-phosphate + NADPH + H+ (R03443, EC 1.2.1.38). Catalysed by N-acetyl-gamma-glutamyl-phosphate reductase: Bacsa_2847.
(4) N-Acetyl-L-glutamate 5-semialdehyde => N-Acetylornithine. N-Acetylornithine + 2-Oxoglutarate <=> N-Acetyl-L-glutamate 5-semialdehyde + L-Glutamate (R02283, EC 2.6.1.11). Catalysed by acetylornithine/N-succinyldiaminopimelate aminotransferase: Bacsa_2849.
(5) N-Acetylornithine => L-Ornithine. N-Acetylornithine + H2O <=> Acetate + L-Ornithine (R00669, EC 3.5.1.16). Catalysed by acetylornithine deacetylase: Bacsa_2053.

## Further reactions
* L-Aspartate => 4-Phospho-L-aspartate. ATP + L-Aspartate <=> ADP + 4-Phospho-L-aspartate (R00480, EC 2.7.2.4). Catalysed by aspartate kinase: Bacsa_0945.
* 4-Phospho-L-aspartate => L-Aspartate 4-semialdehyde. L-Aspartate 4-semialdehyde + Orthophosphate + NADP+ <=> 4-Phospho-L-aspartate + NADPH + H+ (R02291, EC 1.2.1.11). Catalysed by aspartate-semialdehyde dehydrogenase: Bacsa_3331.
* Links 2-Oxoglutarate + L-Phenylalanine and L-Glutamate + Phenylpyruvate. L-Phenylalanine + 2-Oxoglutarate <=> Phenylpyruvate + L-Glutamate (R00694, EC 2.6.1.1). Catalysed by aspartate aminotransferase: Bacsa_0923, Bacsa_3288.
* Links 2-Oxoglutarate + L-Tyrosine and L-Glutamate + 3-(4-Hydroxyphenyl)pyruvate. L-Tyrosine + 2-Oxoglutarate <=> 3-(4-Hydroxyphenyl)pyruvate + L-Glutamate (R00734, EC 2.6.1.1). Catalysed by aspartate aminotransferase: Bacsa_0923, Bacsa_3288.
* 2-Oxoglutarate => Succinyl-CoA. 2 Reduced ferredoxin + Succinyl-CoA + CO2 + 2 H+ <=> 2 Oxidized ferredoxin + 2-Oxoglutarate + CoA (R01197, EC 1.2.7.11, 1.2.7.3). Catalysed by 2-oxoglutarate/2-oxoacid ferredoxin oxidoreductase subunit alpha: Bacsa_0132, Bacsa_2501; 2-oxoglutarate/2-oxoacid ferredoxin oxidoreductase subunit beta: Bacsa_0130, Bacsa_2500; 2-oxoglutarate ferredoxin oxidoreductase subunit delta: Bacsa_0133; 2-oxoglutarate ferredoxin oxidoreductase subunit gamma: Bacsa_0129.
* 2-Oxoglutarate => Succinyl-CoA. 2-Oxoglutarate + CoA + NAD+ <=> Succinyl-CoA + CO2 + NADH + H+ (R08549, EC 1.2.1.105). Catalysed by dihydrolipoyl dehydrogenase: Bacsa_2427.
* 2-Oxoadipate => Glutaryl-CoA. 2-Oxoadipate + CoA + NAD+ <=> Glutaryl-CoA + CO2 + NADH + H+ (R01933, EC 1.2.1.-). Catalysed by dihydrolipoyl dehydrogenase: Bacsa_2427.
* 3-Methyl-2-oxobutanoic acid => 2-Methylpropanoyl-CoA. 3-Methyl-2-oxobutanoic acid + CoA + NAD+ <=> 2-Methylpropanoyl-CoA + CO2 + NADH + H+ (R01210, EC 1.2.1.25). Catalysed by dihydrolipoyl dehydrogenase: Bacsa_2427.
* 2-Oxobutanoate <=> (S)-2-Aminobutanoate. (S)-2-Aminobutanoate + 2-Oxoglutarate <=> 2-Oxobutanoate + L-Glutamate (R10991, EC 2.6.1.42). Catalysed by branched-chain amino acid aminotransferase: Bacsa_3322.
* (S)-3-Methyl-2-oxopentanoic acid => (S)-2-Methylbutanoyl-CoA. (S)-3-Methyl-2-oxopentanoic acid + CoA + NAD+ <=> (S)-2-Methylbutanoyl-CoA + CO2 + NADH + H+ (R03171, EC 1.2.1.25). Catalysed by dihydrolipoyl dehydrogenase: Bacsa_2427.
* Oxaloacetate <=> L-Aspartate. L-Aspartate + 2-Oxoglutarate <=> Oxaloacetate + L-Glutamate (R00355, EC 2.6.1.1). Catalysed by aspartate aminotransferase: Bacsa_0923, Bacsa_3288.
* alpha-Isopropylmalate => (2R,3S)-3-Isopropylmalate. (2R,3S)-3-Isopropylmalate <=> alpha-Isopropylmalate (R10170, EC 4.2.1.33). Catalysed by 3-isopropylmalate/(R)-2-methylmalate dehydratase large subunit: Bacsa_2894; 3-isopropylmalate/(R)-2-methylmalate dehydratase small subunit: Bacsa_2895.
* (2R,3S)-3-Isopropylmalate => 4-Methyl-2-oxopentanoate. (2R,3S)-3-Isopropylmalate + NAD+ <=> 4-Methyl-2-oxopentanoate + CO2 + NADH + H+ (R10052, EC 1.1.1.85). Catalysed by 3-isopropylmalate dehydrogenase: Bacsa_2897.
* 4-Methyl-2-oxopentanoate <=> L-Leucine. L-Leucine + 2-Oxoglutarate <=> 4-Methyl-2-oxopentanoate + L-Glutamate (R01090, EC 2.6.1.42). Catalysed by branched-chain amino acid aminotransferase: Bacsa_3322.
* 4-Methyl-2-oxopentanoate => 3-Methylbutanoyl-CoA. 4-Methyl-2-oxopentanoate + CoA + NAD+ <=> 3-Methylbutanoyl-CoA + CO2 + NADH + H+ (R01651, EC 1.2.1.25). Catalysed by dihydrolipoyl dehydrogenase: Bacsa_2427.
* 2-(2'-Methylthio)ethylmalic acid <=> 3-(2'-Methylthio)ethylmalic acid (R08620, EC 4.2.1.170). Catalysed by 3-isopropylmalate/(R)-2-methylmalate dehydratase large subunit: Bacsa_2894.
* Links 2-Oxo-5-methylthiopentanoic acid and Homomethionine. 2-Oxo-5-methylthiopentanoic acid + L-Amino acid <=> Homomethionine + 2-Oxo acid (R08622, EC 2.6.1.-). Catalysed by branched-chain amino acid aminotransferase: Bacsa_3322.
* 2-(3'-Methylthio)propylmalic acid <=> 3-(3'-Methylthio)propylmalic acid (R08624, EC 4.2.1.170). Catalysed by 3-isopropylmalate/(R)-2-methylmalate dehydratase large subunit: Bacsa_2894.
* Links 2-Oxo-6-methylthiohexanoic acid and Dihomomethionine. 2-Oxo-6-methylthiohexanoic acid + L-Amino acid <=> Dihomomethionine + 2-Oxo acid (R08626, EC 2.6.1.-). Catalysed by branched-chain amino acid aminotransferase: Bacsa_3322.
* 2-(4'-Methylthio)butylmalic acid <=> 3-(4'-Methylthio)butylmalic acid (R08628, EC 4.2.1.170). Catalysed by 3-isopropylmalate/(R)-2-methylmalate dehydratase large subunit: Bacsa_2894.
* 2-(5'-Methylthio)pentylmalic acid <=> 3-(5'-Methylthio)pentylmalic acid (R08634, EC 4.2.1.170). Catalysed by 3-isopropylmalate/(R)-2-methylmalate dehydratase large subunit: Bacsa_2894.
* 2-(6'-Methylthio)hexylmalic acid <=> 3-(6'-Methylthio)hexylmalic acid (R08641, EC 4.2.1.170). Catalysed by 3-isopropylmalate/(R)-2-methylmalate dehydratase large subunit: Bacsa_2894.
* 2-(7'-Methylthio)heptylmalic acid <=> 3-(7'-Methylthio)heptylmalic acid (R08645, EC 4.2.1.170). Catalysed by 3-isopropylmalate/(R)-2-methylmalate dehydratase large subunit: Bacsa_2894.

## Modules complete in this genome
* Valine/isoleucine biosynthesis, pyruvate => valine / 2-oxobutanoate => isoleucine (M00019)
* Citrate cycle, first carbon oxidation, oxaloacetate => 2-oxoglutarate (M00010)
* Isoleucine biosynthesis, pyruvate => 2-oxobutanoate (M00535)
* Leucine biosynthesis, 2-oxoisovalerate => 2-oxoisocaproate (M00432)
* Pyruvate oxidation, pyruvate => acetyl-CoA (M00307)

## Related pathways
* Citrate cycle (TCA cycle); Arginine biosynthesis; Alanine, aspartate and glutamate metabolism; Glycine, serine and threonine metabolism; Cysteine and methionine metabolism; Valine, leucine and isoleucine biosynthesis; Lysine biosynthesis; Pyruvate metabolism; Propanoate metabolism; Methane metabolism
